One subsystem of AGORA2 Erysipelotrichaceae nov ERR1203963, a genome-scale metabolic model of Erysipelotrichaceae nov ERR1203963, version 2.01: 6 reactions and 6 genes.

1. N-acetylglutamate synthase, EC 2.3.1.1
   Acetyl-CoA + L-glutamate -> N-acetyl-L-glutamate(2-) + CoA + H+  (cytosol)
   Genes: ERR1203963.contigs.RAST.CDS.2815 or ERR1203963.contigs.RAST.CDS.2328

2. Acetylornithine deacetylase, reversible, EC 3.5.1.14, 3.5.1.16
   N(2)-acetyl-L-ornithine + H2O <-> Acetate + Ornithine  (cytosol)
   Genes: ERR1203963.contigs.RAST.CDS.507

3. ornithine carbamoyltransferase, EC 2.1.3.3
   Carbamoyl phosphate + Ornithine <-> L-citrulline + H+ + phosphate  (cytosol)
   Genes: ERR1203963.contigs.RAST.CDS.2821

4. N-acetyl-g-glutamyl-phosphate reductase, EC 1.2.1.38
   2-acetamido-5-oxopentanoate + NADP+ + phosphate <-> N-acetyl-L-gamma-glutamyl phosphate(3-) + H+ + NADPH  (cytosol)
   Genes: ERR1203963.contigs.RAST.CDS.2816

5. Arginase, EC 3.5.3.1
   L-arginine + H2O -> Ornithine + Urea  (cytosol)
   Genes: ERR1203963.contigs.RAST.CDS.1006

6. L-Glutamate 5-Semialdehyde Dehydratase (Spontaneous)
   L-Glutamate 5-semialdehyde -> 1-Pyrroline-5-carboxylate + H2O + H+  (cytosol)

Genes: ERR1203963.contigs.RAST.CDS.2815, ERR1203963.contigs.RAST.CDS.2328, ERR1203963.contigs.RAST.CDS.507, ERR1203963.contigs.RAST.CDS.2816, ERR1203963.contigs.RAST.CDS.1006, ERR1203963.contigs.RAST.CDS.2821

Subsystem: Urea cycle